tunicamycin biosynthesis in an organism or community that the file does not name
Subsystem of Negativibacillus_faecipullorum_corn_gapFilled_adapted (ParkinsonLab/Chicken_microbiome), a genome-scale metabolic model of an organism or community that the file does not name. It holds 15 reactions and 1 gene.

- H2O + AMP -> Phosphate + Adenosine in the cytosol. Adenosine 5'-monophosphate phosphohydrolase (EC 3.1.3.5), encoded by k141_785_944_1687.
- H2O + CMP -> Phosphate + Cytidine in the cytosol. Cytidine-5'-monophosphate phosphohydrolase (EC 3.1.3.5), encoded by k141_785_944_1687.
- H2O + UMP -> Phosphate + Uridine in the cytosol. Uridine 5'-monophosphate phosphohydrolase (EC 3.1.3.5), encoded by k141_785_944_1687.
- H2O + IMP -> Phosphate + Inosine in the cytosol. Inosine 5'-monophosphate phosphohydrolase (EC 3.1.3.5), encoded by k141_785_944_1687.
- H2O + GMP -> Phosphate + Guanosine in the cytosol. Guanosine 5'-monophosphate phosphohydrolase (EC 3.1.3.5), encoded by k141_785_944_1687.
- H2O + dTMP -> Phosphate + Thymidine in the cytosol. Thymidylate 5'-phosphohydrolase (EC 3.1.3.5), encoded by k141_785_944_1687.
- H2O + dCMP -> Phosphate + Deoxycytidine in the cytosol. 2'-Deoxycytidine 5'-monophosphate phosphohydrolase (EC 3.1.3.5), encoded by k141_785_944_1687.
- H2O + dGMP -> Phosphate + Deoxyguanosine in the cytosol. 2'-Deoxyguanosine 5'-monophosphate phosphohydrolase (EC 3.1.3.5), encoded by k141_785_944_1687.
- H2O + dAMP -> Phosphate + Deoxyadenosine in the cytosol. 2'-Deoxyadenosine 5'-monophosphate phosphohydrolase (EC 3.1.3.5), encoded by k141_785_944_1687.
- H2O + dUMP -> Phosphate + Deoxyuridine in the cytosol. 2'-Deoxyuridine 5'-monophosphate phosphohydrolase (EC 3.1.3.5), encoded by k141_785_944_1687.
- H2O + Nicotinamide ribonucleotide -> Phosphate + N-Ribosylnicotinamide in the cytosol. Nicotinamide ribonucleotide phosphohydrolase (EC 3.1.3.5), encoded by k141_785_944_1687.
- H2O + XMP -> Phosphate + Xanthosine in the cytosol. Xanthosine 5'-phosphate phosphohydrolase (EC 3.1.3.5), encoded by k141_785_944_1687.
- H2O + Nicotinate ribonucleotide -> Phosphate + Nicotinate D-ribonucleoside in the cytosol. Nicotinate D-ribonucleotide phosphohydrolase (EC 3.1.3.5), encoded by k141_785_944_1687.
- H2O + 5'-Ribonucleotide -> Phosphate + H+ + Ribonucleoside in the cytosol. 5'-ribonucleotide phosphohydrolase (EC 3.1.3.5), encoded by k141_785_944_1687.
- H2O + dIMP -> Phosphate + Deoxyinosine in the cytosol. 5'-nucleotidase (dIMP) (EC 3.1.3.5), encoded by k141_785_944_1687.